cglutamicum_growth_product_cost (HamedRst/GEM-engine): G cgb00562
Organism: Corynebacterium glutamicum ATCC 13032
8 reactions and 12 genes.

reaction | equation | compartment | EC | gene rule | PMID
MI1PS: Myo Inositol 1 phosphate synthase | D-Glucose 6-phosphate => 1D-myo-Inositol 1-phosphate | cytosol | 5.5.1.4 | lcl_NC_006958_1_prot_WP_003855107_1_2865 | -
MI1PP: Myo-inositol 1-phosphatase | 1D-myo-Inositol 1-phosphate + H2O => Myo-Inositol + Phosphate | cytosol | 3.1.3.25 | lcl_NC_006958_1_prot_WP_003861968_1_1987 or lcl_NC_006958_1_prot_WP_011014746_1_1808 or lcl_NC_006958_1_prot_WP_011265625_1_777 | -
INOSR: Ketoinositol reductase | Myo-Inositol + NADP+ <=> 2-Inosose + H+ + NADPH | cytosol | - | lcl_NC_006958_1_prot_WP_003855225_1_2925 | -
INSCR: Inositol catabolic reactions  lumped | 2-Inosose + ATP => Malonate semialdehyde + 2 H+ + Dihydroxyacetone phosphate + ADP | cytosol | - | lcl_NC_006958_1_prot_WP_003857138_1_157 and lcl_NC_006958_1_prot_WP_003862468_1_160 and lcl_NC_006958_1_prot_WP_011013434_1_161 | -
TPI: Triose-phosphate isomerase | Dihydroxyacetone phosphate <=> Glyceraldehyde 3-phosphate | cytosol | 5.3.1.1 | lcl_NC_006958_1_prot_WP_011014466_1_1541 | -
MMSAD3: Methylmalonate-semialdehyde dehydrogenase (malonic semialdehyde) | NAD+ + Malonate semialdehyde + CoA => NADH + CO2 + Acetyl-CoA | cytosol | 1.2.1.27, 1.2.1.-, 1.2.1.18 | lcl_NC_006958_1_prot_WP_011013433_1_159 | -
INS2D: Inositol 2-dehydrogenase | Myo-Inositol + NAD+ => NADH + 2-Inosose + H+ | cytosol | 1.1.1.18 | lcl_NC_006958_1_prot_WP_003855225_1_2925 or lcl_NC_006958_1_prot_WP_011013436_1_163 or lcl_NC_006958_1_prot_WP_011013443_1_170 | -
MMSAD2: Methylmalonate-semialdehyde dehydrogenase (propanol) | CoA + NAD+ + Propanal <=> NADH + Propanoyl-CoA + H+ | cytosol | 1.2.1.87 | lcl_NC_006958_1_prot_WP_011013433_1_159 | -